One subsystem of AGORA2 Klebsiella pneumoniae UHKPC81, a genome-scale metabolic model of Klebsiella pneumoniae UHKPC81, version 2.01: 50 reactions and 104 genes.
Reactions are grouped by the subsystem they have in other AGORA2 strains.

1. trans-4-Hydroxy-L-proline 2-epimerase, EC 5.1.1.8
   trans-4-hydroxy-L-proline ⇌ cis-4-Hydroxy-D-proline  (cytoplasm)
   Genes: HK36_RS19185 or WP_004214390.1 or WP_002912648.1

2. cis-4-Hydroxy-D-proline:oxygen oxidoreductase (deaminating), EC 1.4.3.3
   cis-4-Hydroxy-D-proline + O2 → 1-Pyrroline-4-hydroxy-2-carboxylate + Hydrogen peroxide + proton  (cytoplasm)
   Genes: HK36_RS19180

3. 1-Pyrroline-4-hydroxy-2-carboxylate aminohydrolase (decyclizing), EC 3.5.4.22
   1-Pyrroline-4-hydroxy-2-carboxylate + Water + proton ⇌ 2,5-Dioxopentanoate + Ammonium  (cytoplasm)
   Genes: HK36_RS19195 or HK36_RS06275

4. 5-deoxyadenosine nuclosidase
   5-Deoxyadenosine + Water → 5-deoxyribose + Adenine  (cytoplasm)

5. N-acetylornithine carbamoyltransferase, EC 2.1.3.9
   N(2)-acetyl-L-ornithine + Carbamoyl phosphate → N-Acetyl-L-citrulline + hydrogenphosphate  (cytoplasm)
   Genes: HK36_RS17820 or WP_002895757.1 or WP_020801520.1 or WP_032447374.1 or WP_002893603.1 or WP_020802650.1 or HK36_RS25020 or WP_020801572.1

6. Trans-aconitate methyltransferase, EC 2.1.1.144
   trans-Aconitate + S-Adenosyl-L-methionine → E-3-carboxy-2-pentenedioate 6-methyl ester + S-Adenosyl-L-homocysteine  (cytoplasm)
   Genes: WP_020802437.1 or HK36_RS09195

7. S-Adenosyl-L-methionine:[myelin-basic-protein]-arginine N-omega methyltransferase
   S-Adenosyl-L-methionine + [Myeline basic protein] L-arginine ⇌ S-Adenosyl-L-homocysteine + proton + [Myeline basic protein] N(omega)-methyl-L-arginine  (cytoplasm)
   Genes: WP_004151753.1

8. acetylornithine transaminase, EC 2.6.1.11
   N(2)-acetyl-L-ornithine + 2-Oxoglutarate ⇌ 2-acetamido-5-oxopentanoate + L-glutamate  (cytoplasm)
   Genes: 1284812.3.4577_7.peg

9. glutamate 5-kinase, EC 2.7.2.11
   ATP + L-glutamate → ADP + L-Glutamate 5-phosphate  (cytoplasm)
   Genes: 1284812.3.3827.peg

10. Glutamate-5-semialdehyde dehydrogenase, reversible, EC 1.2.1.41
   L-Glutamate 5-phosphate + proton + Nicotinamide adenine dinucleotide phosphate - reduced ⇌ L-Glutamate 5-semialdehyde + Nicotinamide adenine dinucleotide phosphate + hydrogenphosphate  (cytoplasm)
   Genes: 1284812.3.3826.peg

11. ornithine transacetylase, EC 2.3.1.35
   N(2)-acetyl-L-ornithine + L-glutamate ⇌ N-acetyl-L-glutamate(2-) + Ornithine  (cytoplasm)
   Genes: 1284812.3.4578_17.peg

12. acetylglutamate kinase, EC 2.7.2.8
   N-acetyl-L-glutamate(2-) + ATP → N-acetyl-L-gamma-glutamyl phosphate(3-) + ADP  (cytoplasm)
   Genes: WP_004181638.1 or HK36_RS03410 or HK36_RS03410 or WP_004181638.1

13. L-Arginine:glycine amidinotransferase
   4-Aminobutanoate + L-arginine ⇌ 4-Guanidinobutanoate + Ornithine  (cytoplasm)
   Genes: HK36_RS02335 or WP_002887897.1 or WP_004147958.1 or HK36_RS04940 or HK36_RS25025 or WP_004174884.1 or HK36_RS03380

14. 4-Guanidinobutanoate amidinohydrolase
   4-Guanidinobutanoate + Water ⇌ 4-Aminobutanoate + Urea  (cytoplasm)
   Genes: WP_004178999.1 or WP_020802490.1 or HK36_RS12750 or HK36_RS08195 or HK36_RS00415

15. urease, EC 3.5.1.5
   Water + 2 proton + Urea → Carbon dioxide + 2 Ammonium  (cytoplasm)
   Genes: (HK36_RS09755 and HK36_RS09760 and HK36_RS09765) or (HK36_RS15045 and (HK36_RS15055 or WP_002916877.1) and (WP_002916869.1 or HK36_RS09770) and (WP_016532672.1 or HK36_RS15050))

16. Adenosylmethionine Decarboxylase, EC 4.1.1.50
   S-Adenosyl-L-methionine + proton → S-Adenosylmethioninamine + Carbon dioxide  (cytoplasm)
   Genes: HK36_RS02935

17. allophanate hydrolase, EC 3.5.1.54
   Allophanate + Water + 3 proton → 2 Carbon dioxide + 2 Ammonium  (cytoplasm)
   Genes: HK36_RS04375 and HK36_RS04380

18. amidase, EC 3.5.1.4
   4-Guanidinobutanamide + Water → 4-Guanidinobutanoate + Ammonium  (cytoplasm)
   Genes: HK36_RS21415 or HK36_RS12890

19. amidase, EC 3.5.1.4
   Water + 2-Phenylacetamide → Ammonium + phenylacetate  (cytoplasm)
   Genes: HK36_RS12890 or HK36_RS21415

20. amidase, EC 3.5.1.4
   Acetamide + Water → Acetate + Ammonium  (cytoplasm)
   Genes: HK36_RS12890 or HK36_RS21415

21. amidase, EC 3.5.1.4
   Acrylamide + Water → acrylate + Ammonium  (cytoplasm)
   Genes: HK36_RS21415 or HK36_RS12890

22. arginine decarboxylase, EC 4.1.1.19
   L-arginine + proton → agmatinium(2+) + Carbon dioxide  (cytoplasm)
   Genes: HK36_RS17270 or WP_004149805.1

23. agmatinase, EC 3.5.3.11
   agmatinium(2+) + Water → Putrescine + Urea  (cytoplasm)
   Genes: WP_009486148.1 or HK36_RS17275 or WP_002916572.1

24. Spermidine:putrescine 4-aminobutyltransferase
   Putrescine + Spermidine ⇌ trimethylenediaminium + Homospermidine  (cytoplasm)
   Genes: HK36_RS03335 or WP_004150388.1

25. Putrescine:putrescine 4-aminobutyltransferase (ammonia-forming)
   2 Putrescine ⇌ Homospermidine + Ammonium  (cytoplasm)
   Genes: HK36_RS03335 or WP_004150388.1

26. Putrescine Transaminase, EC 2.6.1.29
   2-Oxoglutarate + Putrescine → 4-Aminobutanal + L-glutamate  (cytoplasm)
   Genes: HK36_RS15215 or WP_004174227.1

27. Arginine racemase
   L-arginine ⇌ D-arginine  (cytoplasm)
   Genes: HK36_RS20540 or HK36_RS19770

28. Arginine succinyltransferase, EC 2.3.1.109
   L-arginine + Succinyl-CoA → Coenzyme A + proton + N2-Succinyl-L-arginine  (cytoplasm)
   Genes: HK36_RS08410 or WP_002901491.1 or HK36_RS11405 or WP_002902981.1

29. Succinylarginine dihydrolase, EC 2.6.1.69
   2 Water + 2 proton + N2-Succinyl-L-arginine → Carbon dioxide + 2 Ammonium + N2-Succinyl-L-ornithine  (cytoplasm)
   Genes: WP_004179412.1 or WP_004148240.1 or HK36_RS11415 or HK36_RS08420

30. Succinylornithine transaminase, EC 2.6.1.81
   2-Oxoglutarate + N2-Succinyl-L-ornithine → L-glutamate + N2-Succinyl-L-glutamate 5-semialdehyde  (cytoplasm)
   Genes: HK36_RS11400 or HK36_RS08405

31. Succinylglutamic semialdehyde dehydrogenase, EC 1.2.1.71
   Water + Nicotinamide adenine dinucleotide + N2-Succinyl-L-glutamate 5-semialdehyde → 2 proton + Nicotinamide adenine dinucleotide - reduced + N2-Succinyl-L-glutamate  (cytoplasm)
   Genes: HK36_RS11410 or HK36_RS08415

32. Succinylglutamate desuccinylase, EC 3.5.1.96
   Water + N2-Succinyl-L-glutamate → L-glutamate + Succinate  (cytoplasm)
   Genes: WP_004176358.1 or HK36_RS11420 or WP_020802472.1 or HK36_RS08425 or HK36_RS08425 or WP_020802472.1 or WP_004176358.1 or HK36_RS11420

33. Creatinine iminohydrolase
   creatinine + Water + proton ⇌ N-Methylhydantoin + Ammonium  (cytoplasm)
   Genes: WP_002901778.1 or HK36_RS08665

34. L-Erythro-4-Hydroxyglutamate:2-Oxoglutarate Aminotransferase, EC 2.6.1.1
   2-Oxoglutarate + erythro-4-hydroxy-L-glutamate(1-) → 4-hydroxy-2-oxoglutarate(2-) + L-glutamate  (cytoplasm)
   Genes: HK36_RS08950 or HK36_RS11145 or HK36_RS05655 or HK36_RS08955 or HK36_RS06640

35. 2-dehydro-3-deoxy-phosphogluconate aldolase, EC 4.1.2.14
   4-hydroxy-2-oxoglutarate(2-) ⇌ glyoxylate + Pyruvate  (cytoplasm)
   Genes: (HK36_RS12625 and (HK36_RS03720 or HK36_RS12625)) or HK36_RS12625 or HK36_RS03720

36. gamma-glutamyl-gamma aminobutyric acid dehydrogenase, EC 1.2.1.-
   gamma-glutamyl-gamma-butyraldehyde + Water + Nicotinamide adenine dinucleotide phosphate ⇌ gamma-glutamyl-gamma aminobutyric acid + 2 proton + Nicotinamide adenine dinucleotide phosphate - reduced  (cytoplasm)
   Genes: HK36_RS13495 or WP_002920570.1 or WP_002913227.1 or HK36_RS01520 or WP_020802875.1 or HK36_RS07950

37. Gamma-glutamyl-gamma aminobutyric acid dehydrogenase, NAD, EC 1.2.1.-
   gamma-glutamyl-gamma-butyraldehyde + Water + Nicotinamide adenine dinucleotide ⇌ gamma-glutamyl-gamma aminobutyric acid + 2 proton + Nicotinamide adenine dinucleotide - reduced  (cytoplasm)
   Genes: HK36_RS13495 or HK36_RS01520 or HK36_RS07950 or WP_020802875.1 or WP_002920570.1 or WP_002913227.1

38. methylthioadenosine nucleosidase, EC 3.2.2.16
   5-Methylthioadenosine + Water → 5-Methylthio-D-ribose + Adenine  (cytoplasm)
   Genes: HK36_RS21575 and HK36_RS21575

39. 5-methylthioribose kinase, EC 2.7.1.100
   5-Methylthio-D-ribose + ATP → 5-Methylthio-5-deoxy-D-ribose 1-phosphate + ADP + proton  (cytoplasm)
   Genes: HK36_RS12720

40. 5-Methylthioribose-1-Phosphate Isomerase, EC 5.3.1.23
   5-Methylthio-5-deoxy-D-ribose 1-phosphate ⇌ 5-Methylthio-5-deoxy-D-ribulose 1-phosphate  (cytoplasm)
   Genes: HK36_RS12725

41. 5-Methylthio-5-Deoxy-D-Ribulose 1-Phosphate Dehydratase, EC 4.2.1.109
   5-Methylthio-5-deoxy-D-ribulose 1-phosphate → 2,3-diketo-5-methylthio-1-phosphopentane + Water  (cytoplasm)
   Genes: HK36_RS12765

42. L-ProlineNADP+ 5-oxidoreductase, EC 1.5.1.2
   Nicotinamide adenine dinucleotide phosphate + L-proline ⇌ 1-Pyrroline-5-carboxylate + 2 proton + Nicotinamide adenine dinucleotide phosphate - reduced  (cytoplasm)
   Genes: HK36_RS06080 or WP_002890227.1

43. L-ProlineNAD+ 5-Oxidoreductase, EC 1.5.1.2, 1.5.99.8
   Nicotinamide adenine dinucleotide + L-proline → 1-Pyrroline-5-carboxylate + 2 proton + Nicotinamide adenine dinucleotide - reduced  (cytoplasm)
   Genes: WP_002890227.1 or HK36_RS06080

44. Proline Dehydrogenase, EC 1.5.-.-, 1.5.99.8
   Flavin adenine dinucleotide oxidized + L-proline → 1-Pyrroline-5-carboxylate + Flavin adenine dinucleotide reduced + proton  (cytoplasm)
   Genes: HK36_RS25660

45. Proline dehydrogenase (trans-4-Hydroxy-L-proline), EC 1.5.99.8
   trans-4-hydroxy-L-proline + Flavin adenine dinucleotide oxidized ⇌ L-1-Pyrroline-3-hydroxy-5-carboxylate + Flavin adenine dinucleotide reduced + proton  (cytoplasm)
   Genes: HK36_RS25660

46. proline racemase, EC 5.1.1.4
   L-proline ⇌ D-proline  (cytoplasm)
   Genes: WP_004214390.1 or HK36_RS19185

47. Glutathionylspermidine amidase, EC 3.5.1.78
   Glutathionylspermidine + Water → Reduced glutathione + Spermidine  (cytoplasm)
   Genes: HK36_RS10030 or HK36_RS19225

48. Glutathionylspermidine synthetase, EC 6.3.1.8
   ATP + Reduced glutathione + Spermidine → ADP + Glutathionylspermidine + proton + hydrogenphosphate  (cytoplasm)
   Genes: WP_020801715.1 or HK36_RS10030

49. Spermidine acetyltransferase, EC 2.3.1.57
   Acetyl-CoA + Spermidine → N(1)-acetylspermidinium(2+) + Coenzyme A + proton  (cytoplasm)
   Genes: HK36_RS00675 or WP_004179730.1

50. Spermidine acetyltransferase (N8), EC 2.3.1.57, 2.6.1.29
   Acetyl-CoA + Spermidine → Coenzyme A + proton + N(8)-acetylspermidinium(2+)  (cytoplasm)
   Genes: HK36_RS00675 or WP_004179730.1

Genes: HK36_RS19195, HK36_RS06275, WP_004178999.1, WP_020802490.1, HK36_RS12750, HK36_RS08195, HK36_RS00415, HK36_RS19185, WP_004214390.1, WP_002912648.1, HK36_RS19180, WP_004181638.1, HK36_RS03410, HK36_RS17820, WP_002895757.1, WP_020801520.1, WP_032447374.1, WP_002893603.1, WP_020802650.1, HK36_RS25020, WP_020801572.1, WP_020802437.1, HK36_RS09195, 1284812.3.4577_7.peg, HK36_RS02935, WP_009486148.1, HK36_RS17275, WP_002916572.1, HK36_RS04375, HK36_RS04380, HK36_RS21415, HK36_RS12890, HK36_RS02335, WP_002887897.1, WP_004147958.1, HK36_RS04940, HK36_RS25025, WP_004174884.1, HK36_RS03380, HK36_RS17270, WP_004149805.1, HK36_RS20540, HK36_RS19770, HK36_RS08410, WP_002901491.1, HK36_RS11405, WP_002902981.1, WP_002901778.1, HK36_RS08665, HK36_RS12625, HK36_RS03720, HK36_RS08950, HK36_RS11145, HK36_RS05655, HK36_RS08955, HK36_RS06640, 1284812.3.3826.peg, HK36_RS13495, WP_002920570.1, WP_002913227.1, HK36_RS01520, WP_020802875.1, HK36_RS07950, 1284812.3.3827.peg, HK36_RS10030, HK36_RS19225, WP_020801715.1, WP_004151753.1, HK36_RS12765, HK36_RS21575, HK36_RS12725, HK36_RS12720, 1284812.3.4578_17.peg, HK36_RS06080, WP_002890227.1, HK36_RS25660, HK36_RS03335, WP_004150388.1, HK36_RS15215, WP_004174227.1, WP_004179412.1, WP_004148240.1, HK36_RS11415, HK36_RS08420, WP_004176358.1, HK36_RS11420, WP_020802472.1, HK36_RS08425, HK36_RS11410, HK36_RS08415, HK36_RS11400, HK36_RS08405, HK36_RS00675, WP_004179730.1, HK36_RS09755, HK36_RS09760, HK36_RS09765, HK36_RS15045, HK36_RS15055, WP_002916877.1, WP_002916869.1, HK36_RS09770, WP_016532672.1, HK36_RS15050

Subsystem: Arginine and proline metabolism